One subsystem of 161_or_mb1_mdr_rdr_dp_mb2_lib_bz_fix (JorgeAEP/JorgeEspejel_MasterThesis), a genome-scale metabolic model of an organism or community that the file does not name: 29 reactions and 6 genes.
The model file names no subsystems; reactions are grouped by the subsystem or pathway that their identifiers have in BiGG, VMH, KEGG or MetaCyc, so a group may be only a fragment of its pathway.

reaction | equation | compartment | EC | gene rule | PMID
Acetolactate synthase | (S)-2-Acetolactate + Thiamine diphosphate <=> Pyruvate + Hydroxy ethyl Thiamin diphosphate | cytosol | 2.2.1.6 | JKJGDJ_01715 | -
Aminopeptidase | Gly asn L + H2O <=> L-Asparagine + Glycine | cytosol | - | JKJGDJ_03846 | -
Aminopeptidase | Gly asp L + H2O <=> L-Aspartate + Glycine | cytosol | - | JKJGDJ_03846 | -
Aminopeptidase | Ala L asp L + H2O <=> L-Alanine + L-Aspartate | cytosol | - | JKJGDJ_03846 | -
Aminopeptidase | Ala-Gln + H2O <=> L-Alanine + L-Glutamine | cytosol | - | JKJGDJ_03846 | -
Aminopeptidase | H+ + H2O + Met L ala L C8H16N2O3S <=> L-Alanine + L-Methionine | cytosol | - | JKJGDJ_03846 | -
Aminopeptidase | Ala-L-Thr-L + H2O <=> L-Alanine + L-Threonine | cytosol | - | JKJGDJ_03846 | -
Aminopeptidase | L-alanylglycine + H2O <=> L-Alanine + Glycine | cytosol | - | JKJGDJ_03846 | -
Aminopeptidase | Ala L glu L + H2O <=> L-Alanine + L-Glutamate | cytosol | - | JKJGDJ_03846 | -
Aminopeptidase | Ala-Leu + H2O <=> L-Alanine + L-Leucine | cytosol | - | JKJGDJ_03846 | -
Aminopeptidase | Ala-His + H2O <=> L-Alanine + L-Histidine | cytosol | - | JKJGDJ_03846 | -
Gly-Leu aminopeptidase | H2O + Gly-Leu <=> Glycine + L-Leucine | cytosol | - | JKJGDJ_03846 | -
Aminopeptidase | Gly-Gln + H2O <=> L-Glutamine + Glycine | cytosol | - | JKJGDJ_03846 | -
Aminopeptidase | Gly glu L + H2O <=> L-Glutamate + Glycine | cytosol | - | JKJGDJ_03846 | -
Ornithine transacetylase | N2-Acetyl-L-ornithine + L-Glutamate <=> N-Acetyl-L-glutamate + Ornithine | cytosol | 2.3.1.35 | JKJGDJ_04564 | -
Aminopeptidase | Gly-Met + H2O <=> Glycine + L-Methionine | cytosol | - | JKJGDJ_03846 | -
Gly-Cys aminopeptidase | H2O + Gly-Cys <=> L-Cysteine + Glycine | cytosol | - | JKJGDJ_03846 | -
Gly-Phe aminopeptidase | H2O + Gly-Phe <=> Glycine + L-Phenylalanine | cytosol | - | JKJGDJ_03846 | -
Gly-Try aminopeptidase | H2O + Gly-Tyr <=> Glycine + L-Tyrosine | cytosol | - | JKJGDJ_03846 | -
Phospho-threonine phosphatase | H2O + L-Threonine O-3-phosphate <=> Phosphate + L-Threonine | cytosol | - | JKJGDJ_03424 | -
Aminopeptidase | H2O + Gly pro L C7H12N2O3 => Glycine + H+ + L-Proline | cytosol | - | JKJGDJ_03846 | -
Aminopeptidase | H2O + Proline-histidine-glutamine tripeptide => L-Glutamate + L-Histidine + L-Proline | cytosol | - | JKJGDJ_03846 | -
Aminopeptidase | H2O + Lysine-glutamine-glycine tripeptide => L-Glutamate + Glycine + L-Lysine | cytosol | - | JKJGDJ_03846 | -
Aminopeptidase | Glycine-glycine-glutamine tripeptide + H2O => L-Glutamine + 2 Glycine | cytosol | - | JKJGDJ_03846 | -
Aminopeptidase | H2O + Serine-glutamine-glycine tripeptide => L-Glutamate + Glycine + L-Serine | cytosol | - | JKJGDJ_03846 | -
2 oxobutanoyl coa phosphotransacetylation | 2-Methylbutanoyl-CoA + Phosphate => 2-methylbutanoyl-phosphate + CoA | cytosol | - | - | -
2 methylbutanoyl p acyl kinase | ADP + 2-methylbutanoyl-phosphate => 2 methyl butanoic acid + ATP | cytosol | - | JKJGDJ_03171 | -
2 methylbutanoic acid transport H symport | 2 methyl butanoic acid [cytosol] + H+ [cytosol] <=> 2 methyl butanoic acid [extracellular space] + H+ [extracellular space] | several | - | - | -
PUTA3 | L-Glutamate 5-semialdehyde + H2O + NAD+ => L-Glutamate + 2 H+ + NADH | cytosol | 1.2.1.88, 1.5.1.12 | JKJGDJ_03192 | -

Genes: JKJGDJ_03171, JKJGDJ_01715, JKJGDJ_03846, JKJGDJ_04564, JKJGDJ_03424, JKJGDJ_03192

Subsystem: Amino Acid Metabolism